Galactose metabolism in Enterococcus faecalis 7330948 5
Subsystem of AGORA2 Enterococcus faecalis 7330948 5, a genome-scale metabolic model of Enterococcus faecalis 7330948 5, version 2.01. It holds 7 reactions and 11 genes.

1. b-galactosidase (LACZ), EC 3.2.1.23
   Water + Lactose → D-Galactose + D-glucose  (cytosol)
   Genes: QA3_RS06865

2. Galactokinase (GALK), EC 2.7.1.6
   ATP + D-Galactose → ADP + D-galactopyranose 1-phosphate + proton  (cytosol)
   Genes: QA3_RS03485

3. Galactose-1-Phosphate Uridylyltransferase (GALT), EC 2.7.7.10, 2.7.7.64
   D-galactopyranose 1-phosphate + proton + UTP ⇌ Diphosphate + UDP-D-galactose(2-)  (cytosol)
   Genes: QA3_RS03495 or QA3_RS10240

4. UDPglucose 4-Epimerase (UDPG4E), EC 5.1.3.2
   UDPglucose ⇌ UDP-D-galactose(2-)  (cytosol)
   Genes: QA3_RS12195 or QA3_RS10245 or QA3_RS07980 or QA3_RS03490

5. UDPglucose-Hexose-1-Phosphate Uridylyltransferase (UGLT), EC 2.7.7.12
   D-galactopyranose 1-phosphate + UDPglucose ⇌ D-Glucose 1-phosphate + UDP-D-galactose(2-)  (cytosol)

6. UTP-Glucose-1-Phosphate Uridylyltransferase (GALU), EC 2.7.7.9
   D-Glucose 1-phosphate + proton + UTP ⇌ Diphosphate + UDPglucose  (cytosol)
   Genes: QA3_RS06595

7. Tagatose-bisphosphate aldolase (TGBPA), EC 4.1.2.40
   D-Tagatose 1,6-biphosphate ⇌ Dihydroxyacetone phosphate + Glyceraldehyde 3-phosphate  (cytosol)
   Genes: QA3_RS12460 or QA3_RS06875

Genes: QA3_RS03485, QA3_RS03495, QA3_RS10240, QA3_RS06595, QA3_RS06865, QA3_RS12460, QA3_RS06875, QA3_RS12195, QA3_RS10245, QA3_RS07980, QA3_RS03490